Energy Production and Conversion in an organism or community that the file does not name
Subsystem of SRR9222366.asm1 (Gibbons-Lab/2021_microbiome_course_data), a genome-scale metabolic model of an organism or community that the file does not name. It holds 6 reactions and 6 genes.
The model file names no subsystems; reactions are grouped by the subsystem or pathway that their identifiers have in BiGG, VMH, KEGG or MetaCyc, so a group may be only a fragment of its pathway.

- H+ + Pyruvate + Thiamine diphosphate -> CO2 + Hydroxy ethyl Thiamin diphosphate in the cytosol. Acetolactate synthase (EC 2.2.1.6), encoded by k79_7501_1.
- ATP + Sedoheptulose 7-phosphate -> ADP + Sedoheptulose 1,7-bisphosphate + H+ in the cytosol. Phosphofructokinase (s7p), encoded by k79_6219_2.
- H2O + Menaquinone 7 + Pyruvate -> Acetate + CO2 + Menaquinol 7 in the cytosol. Pyruvate:menaquinone oxidoreductase, encoded by k79_2421_2.
- Acetate + ATP + CoA -> Acetyl-CoA + AMP + Diphosphate in the cytosol. Acetyl-CoA synthetase, encoded by k79_4910_28.
- Glyceraldehyde 3-phosphate + NAD+ + Phosphate -> 3-Phospho-D-glyceroyl phosphate + NADH + H+ in the cytosol. Glyceraldehyde-3-phosphate dehydrogenase, encoded by k79_2672_5.
- 3-Phospho-D-glyceroyl phosphate + NADPH + H+ -> Glyceraldehyde 3-phosphate + NADP+ + Phosphate in the cytosol. Glyceraldehyde-3-phosphate dehydrogenase (NADP), encoded by k79_298_2.

Genes: k79_7501_1, k79_4910_28, k79_2672_5, k79_298_2, k79_6219_2, k79_2421_2